Organism: Bos taurus
Category: Metabolic

Summary:
A triglyceride (TG, triacylglycerol, TAG, or triacylglyceride) is an ester derived from glycerol and three fatty acids. Triglycerides are the main constituents of body fat in humans and other animals, as well as vegetable fat. They are also present in the blood to enable the bidirectional transference of adipose fat and blood glucose from the liver, and are a major component of human skin oils (Wikipedia). De novo biosynthesis of triglycerides is also known as the phosphatidic acid pathway, and it is mainly associated with the liver and adipose tissue. All membrane-localized enzymes are coloured dark green in the image. First, dihydroxyacetone phosphate (or glycerone phosphate) from glycolysis is used by the cytosolic enzyme glycerol-3-phosphate dehydrogenase [NAD(+)] to synthesize sn-glycerol 3-phosphate. Second, the mitochondrial outer membrane enzyme glycerol-3-phosphate acyltransferase esterifies an acyl-group to the sn-1 position of sn-glycerol 3-phosphate to form 1-acyl-sn-glycerol 3-phosphate (lysophosphatidic acid or LPA). The next three steps are localized to the endoplasmic reticulum membrane. The enzyme 1-acyl-sn-glycerol-3-phosphate acyltransferase converts LPA into phosphatidic acid (1,2-diacyl-sn-glycerol 3-phosphate) by esterifying an acyl-group to the sn-2 position of the glycerol backbone. Next, magnesium-dependent phosphatidate phosphatase catalyzes the conversion of phosphatidic acid into diacylglycerol. Last, the enzyme diacylglycerol O-acyltransferase synthesizes triacylglycerol from diacylglycerol and a fatty acyl-CoA.

Reactions and transport:
1. NADH + Dihydroxyacetone phosphate + Hydrogen Ion => NAD + Glycerol 3-phosphate; catalysed by Glycerol-3-phosphate dehydrogenase [NAD(+)], cytoplasmic (GPD1)
2. Octanoyl-CoA + Glycerol 3-phosphate => Coenzyme A + LPA(8:0/0:0); catalysed by Dihydroxyacetone phosphate acyltransferase (GNPAT)
3. Transport: LPA(8:0/0:0) [Mitochondrial Outer Membrane] => LPA(8:0/0:0) [Endoplasmic Reticulum Membrane]
4. LPA(8:0/0:0) + Isononadecanoyl-CoA => Coenzyme A + PA(8:0/i-19:0); catalysed by 1-acyl-sn-glycerol-3-phosphate acyltransferase alpha (AGPAT1)
5. Water + PA(8:0/i-19:0) => DG(8:0/i-19:0/0:0) + Phosphate; catalysed by Lipin 1 (LPIN1)
6. Isotetracosanoyl-CoA + DG(8:0/i-19:0/0:0) => Coenzyme A + TG(8:0/i-19:0/i-24:0); catalysed by Diacylglycerol O-acyltransferase 1 (DGAT1)

Linked pathways:
Glycolysis via Dihydroxyacetone phosphate

Proteins:
Glycerol-3-phosphate dehydrogenase [NAD(+)], cytoplasmic (GPD1, Q5EA88); Dihydroxyacetone phosphate acyltransferase (GNPAT, A4IF87); Lipin 1 (LPIN1, E1BPE8); Diacylglycerol O-acyltransferase 1 (DGAT1, Q8MK44); 1-acyl-sn-glycerol-3-phosphate acyltransferase alpha (AGPAT1, Q95JH2)

Metabolites:
Coenzyme A; DG(8:0/i-19:0/0:0); Dihydroxyacetone phosphate; Glycerol 3-phosphate; Hydrogen Ion; Isononadecanoyl-CoA; Isotetracosanoyl-CoA; LPA(8:0/0:0); NAD; NADH; Octanoyl-CoA; PA(8:0/i-19:0); Phosphate; TG(8:0/i-19:0/i-24:0); Water

Pathway: De Novo Triacylglycerol Biosynthesis TG(8:0/i-19:0/i-24:0) (SMP0110356, PW111399)